Metabolic pathways - Corynebacterium ihumii (part 3 of 5)
KEGG pathway cihu01100
Organism: Corynebacterium ihumii (Prokaryotes > Bacteria > Actinomycetota > Corynebacterium)
Projected from a reference pathway through KEGG orthologs, so not all of it need apply to this organism.

Heme biosynthesis, plants and bacteria, glutamate => heme (module M00121, partly present)
6. Hydroxymethylbilane <=> Uroporphyrinogen III. Reaction R03165 (nasF), as in step 5 of module M00926.
7. Uroporphyrinogen III <=> Coproporphyrinogen III. Reaction R03197 (hemE), as in step 6 of module M00926.
8. Coproporphyrinogen III <=> Protoporphyrinogen IX. Reaction R03220 or R06895. No gene is listed for this step.
9. Protoporphyrinogen IX <=> Protoporphyrin. Protoporphyrinogen IX + 3 Oxygen <=> Protoporphyrin + 3 Hydrogen peroxide (R03222, EC 1.3.3.4). Catalysed by protoporphyrinogen/coproporphyrinogen III oxidase: hemY.
10. Protoporphyrin <=> Heme. Protoporphyrin + Fe2+ <=> Heme + 2 H+ (R00310, EC 4.98.1.1). Catalysed by protoporphyrin/coproporphyrin ferrochelatase: hemH.

Riboflavin biosynthesis, plants and bacteria, GTP => riboflavin/FMN/FAD (module M00125, partly present)
1. GTP <=> 2,5-Diamino-6-(5-phospho-D-ribosylamino)pyrimidin-4(3H)-one. GTP + 4 H2O <=> Formate + 2,5-Diamino-6-(5-phospho-D-ribosylamino)pyrimidin-4(3H)-one + 2 Orthophosphate (R00425, EC 3.5.4.25). Catalysed by 3,4-dihydroxy 2-butanone 4-phosphate synthase / GTP cyclohydrolase II: ribBA (CIHUM_06065).
2. 2,5-Diamino-6-(5-phospho-D-ribosylamino)pyrimidin-4(3H)-one <=> 5-Amino-6-(5'-phosphoribosylamino)uracil. 2,5-Diamino-6-(5-phospho-D-ribosylamino)pyrimidin-4(3H)-one + H2O <=> 5-Amino-6-(5'-phosphoribosylamino)uracil + Ammonia (R03459, EC 3.5.4.26). Catalysed by diaminohydroxyphosphoribosylaminopyrimidine deaminase / 5-amino-6-(5-phosphoribosylamino)uracil reductase: ribD (CIHUM_06075).
3. 5-Amino-6-(5'-phosphoribosylamino)uracil <=> 5-Amino-6-(5'-phospho-D-ribitylamino)uracil. 5-Amino-6-(5'-phospho-D-ribitylamino)uracil + NADP+ <=> 5-Amino-6-(5'-phosphoribosylamino)uracil + NADPH + H+ (R03458, EC 1.1.1.193). Catalysed by diaminohydroxyphosphoribosylaminopyrimidine deaminase / 5-amino-6-(5-phosphoribosylamino)uracil reductase: ribD.
4. 5-Amino-6-(5'-phospho-D-ribitylamino)uracil <=> 5-Amino-6-(1-D-ribitylamino)uracil. Reaction R07280. No gene is listed for this step.
5. New starting compound: D-Ribulose 5-phosphate <=> L-3,4-Dihydroxybutan-2-one 4-phosphate. D-Ribulose 5-phosphate <=> L-3,4-Dihydroxybutan-2-one 4-phosphate + Formate (R07281, EC 4.1.99.12). Catalysed by 3,4-dihydroxy 2-butanone 4-phosphate synthase / GTP cyclohydrolase II: ribBA.
6. 5-Amino-6-(1-D-ribitylamino)uracil + L-3,4-Dihydroxybutan-2-one 4-phosphate <=> 6,7-Dimethyl-8-(D-ribityl)lumazine. 5-Amino-6-(1-D-ribitylamino)uracil + L-3,4-Dihydroxybutan-2-one 4-phosphate <=> 6,7-Dimethyl-8-(D-ribityl)lumazine + 2 H2O + Orthophosphate (R04457, EC 2.5.1.78). Catalysed by 6,7-dimethyl-8-ribityllumazine synthase: ribH (CIHUM_06060).
7. 6,7-Dimethyl-8-(D-ribityl)lumazine <=> Riboflavin. 2 6,7-Dimethyl-8-(D-ribityl)lumazine <=> Riboflavin + 5-Amino-6-(1-D-ribitylamino)uracil (R00066, EC 2.5.1.9). Catalysed by riboflavin synthase: ribE (CIHUM_06070).
8. Riboflavin <=> FMN. ATP + Riboflavin <=> ADP + FMN (R00549, EC 2.7.1.26). Catalysed by riboflavin kinase / FMN adenylyltransferase: ribF (CIHUM_06835).
9. FMN <=> FAD. ATP + FMN <=> Diphosphate + FAD (R00161, EC 2.7.7.2). Catalysed by riboflavin kinase / FMN adenylyltransferase: ribF.

C5 isoprenoid biosynthesis, non-mevalonate pathway (module M00096, partly present)
1. D-Glyceraldehyde 3-phosphate + Pyruvate <=> 1-Deoxy-D-xylulose 5-phosphate. Pyruvate + D-Glyceraldehyde 3-phosphate <=> 1-Deoxy-D-xylulose 5-phosphate + CO2 (R05636, EC 2.2.1.7). Catalysed by 1-deoxy-D-xylulose-5-phosphate synthase: dxs (CIHUM_06475).
2. 1-Deoxy-D-xylulose 5-phosphate <=> 2-C-Methyl-D-erythritol 4-phosphate. 2-C-Methyl-D-erythritol 4-phosphate + NADP+ <=> 1-Deoxy-D-xylulose 5-phosphate + NADPH + H+ (R05688, EC 1.1.1.267). Catalysed by 1-deoxy-D-xylulose-5-phosphate reductoisomerase: dxr (CIHUM_06980).
3. 2-C-Methyl-D-erythritol 4-phosphate <=> 4-(Cytidine 5'-diphospho)-2-C-methyl-D-erythritol. 2-C-Methyl-D-erythritol 4-phosphate + CTP <=> 4-(Cytidine 5'-diphospho)-2-C-methyl-D-erythritol + Diphosphate (R05633, EC 2.7.7.60). Catalysed by 2-C-methyl-D-erythritol 4-phosphate cytidylyltransferase: ispD (CIHUM_09345).
4. 4-(Cytidine 5'-diphospho)-2-C-methyl-D-erythritol <=> 2-Phospho-4-(cytidine 5'-diphospho)-2-C-methyl-D-erythritol. 4-(Cytidine 5'-diphospho)-2-C-methyl-D-erythritol + ATP <=> 2-Phospho-4-(cytidine 5'-diphospho)-2-C-methyl-D-erythritol + ADP (R05634, EC 2.7.1.148). Catalysed by 4-diphosphocytidyl-2-C-methyl-D-erythritol kinase: ispE (CIHUM_03665).
5. 2-Phospho-4-(cytidine 5'-diphospho)-2-C-methyl-D-erythritol <=> 2-C-Methyl-D-erythritol 2,4-cyclodiphosphate. 2-Phospho-4-(cytidine 5'-diphospho)-2-C-methyl-D-erythritol <=> 2-C-Methyl-D-erythritol 2,4-cyclodiphosphate + CMP (R05637, EC 4.6.1.12). Catalysed by 2-C-methyl-D-erythritol 2,4-cyclodiphosphate synthase: ispF (CIHUM_09335).
6. 2-C-Methyl-D-erythritol 2,4-cyclodiphosphate <=> 1-Hydroxy-2-methyl-2-butenyl 4-diphosphate. 2-C-Methyl-D-erythritol 2,4-cyclodiphosphate + 2 Reduced ferredoxin <=> 1-Hydroxy-2-methyl-2-butenyl 4-diphosphate + H2O + 2 Oxidized ferredoxin (R08689, EC 1.17.7.1). Catalysed by (E)-4-hydroxy-3-methylbut-2-enyl-diphosphate synthase: ispG (CIHUM_06970). Alternatively: 1-Hydroxy-2-methyl-2-butenyl 4-diphosphate + H2O + Oxidized flavodoxin <=> 2-C-Methyl-D-erythritol 2,4-cyclodiphosphate + Reduced flavodoxin (R10859, EC 1.17.7.3). Catalysed by (E)-4-hydroxy-3-methylbut-2-enyl-diphosphate synthase: ispG.
7. 1-Hydroxy-2-methyl-2-butenyl 4-diphosphate <=> Isopentenyl diphosphate. 1-Hydroxy-2-methyl-2-butenyl 4-diphosphate + 2 Reduced ferredoxin + 2 H+ <=> Isopentenyl diphosphate + 2 Oxidized ferredoxin + H2O (R05884, EC 1.17.7.4). Catalysed by 4-hydroxy-3-methylbut-2-en-1-yl diphosphate reductase: ispH (CIHUM_04095).
8. Isopentenyl diphosphate <=> Dimethylallyl diphosphate. Reaction R01123. No gene is listed for this step.

Menaquinone biosynthesis, chorismate (+ polyprenyl-PP) => menaquinol (module M00116, partly present)
1. Chorismate <=> Isochorismate (R01717, EC 5.4.4.2). Catalysed by isochorismate synthase: dhbC (CIHUM_04990).
2. Isochorismate <=> 2-Succinyl-5-enolpyruvyl-6-hydroxy-3-cyclohexene-1-carboxylate. Isochorismate + 2-Oxoglutarate <=> 2-Succinyl-5-enolpyruvyl-6-hydroxy-3-cyclohexene-1-carboxylate + CO2 (R08165, EC 2.2.1.9). Catalysed by 2-succinyl-5-enolpyruvyl-6-hydroxy-3-cyclohexene-1-carboxylate synthase: menD (CIHUM_01650).
3. 2-Succinyl-5-enolpyruvyl-6-hydroxy-3-cyclohexene-1-carboxylate <=> (1R,6R)-6-Hydroxy-2-succinylcyclohexa-2,4-diene-1-carboxylate. Reaction R08166. No gene is listed for this step.
4. (1R,6R)-6-Hydroxy-2-succinylcyclohexa-2,4-diene-1-carboxylate <=> 2-Succinylbenzoate. 2-Succinylbenzoate + H2O <=> (1R,6R)-6-Hydroxy-2-succinylcyclohexa-2,4-diene-1-carboxylate (R04031, EC 4.2.1.113). Catalysed by o-succinylbenzoate synthase: catB (CIHUM_01635).
5. 2-Succinylbenzoate <=> 2-Succinylbenzoyl-CoA. ATP + 2-Succinylbenzoate + CoA <=> AMP + Diphosphate + 2-Succinylbenzoyl-CoA (R04030, EC 6.2.1.26). Catalysed by o-succinylbenzoate---CoA ligase: menE (CIHUM_01590).
6. 2-Succinylbenzoyl-CoA <=> 1,4-Dihydroxy-2-naphthoyl-CoA. 2-Succinylbenzoyl-CoA <=> 1,4-Dihydroxy-2-naphthoyl-CoA + H2O (R07263, EC 4.1.3.36). Catalysed by naphthoate synthase: menB (CIHUM_01630).
7. 1,4-Dihydroxy-2-naphthoyl-CoA <=> 1,4-Dihydroxy-2-naphthoate. Reaction R07262. No gene is listed for this step.
8. 1,4-Dihydroxy-2-naphthoate + all-trans-Polyprenyl diphosphate <=> Demethylmenaquinol. all-trans-Polyprenyl diphosphate + 1,4-Dihydroxy-2-naphthoate <=> Demethylmenaquinol + Diphosphate + CO2 (R10757, EC 2.5.1.74). Catalysed by 1,4-dihydroxy-2-naphthoate polyprenyltransferase: menA (CIHUM_01525).
9. Demethylmenaquinol <=> Menaquinol. Demethylmenaquinol + S-Adenosyl-L-methionine <=> Menaquinol + S-Adenosyl-L-homocysteine (R09736, EC 2.1.1.163). Catalysed by demethylmenaquinone methyltransferase / 2-methoxy-6-polyprenyl-1,4-benzoquinol methylase: ubiE (CIHUM_01690).

Shikimate pathway, phosphoenolpyruvate + erythrose-4P => chorismate (module M00022, partly present)
1. Phosphoenolpyruvate + D-Erythrose 4-phosphate <=> 2-Dehydro-3-deoxy-D-arabino-heptonate 7-phosphate. Phosphoenolpyruvate + D-Erythrose 4-phosphate + H2O <=> 2-Dehydro-3-deoxy-D-arabino-heptonate 7-phosphate + Orthophosphate (R01826, EC 2.5.1.54). Catalysed by 3-deoxy-7-phosphoheptulonate synthase: aroG (CIHUM_07515).
2. 2-Dehydro-3-deoxy-D-arabino-heptonate 7-phosphate <=> 3-Dehydroquinate. 2-Dehydro-3-deoxy-D-arabino-heptonate 7-phosphate <=> 3-Dehydroquinate + Orthophosphate (R03083, EC 4.2.3.4). Catalysed by 3-dehydroquinate synthase: aroB (CIHUM_06215).
3. 3-Dehydroquinate <=> 3-Dehydroshikimate. 3-Dehydroquinate <=> 3-Dehydroshikimate + H2O (R03084, EC 4.2.1.10). Catalysed by 3-dehydroquinate dehydratase II: aroQ (CIHUM_06210).
4. 3-Dehydroshikimate <=> Shikimate. Reaction R02413. No gene is listed for this step.
5. Shikimate <=> Shikimate 3-phosphate. ATP + Shikimate <=> ADP + Shikimate 3-phosphate (R02412, EC 2.7.1.71). Catalysed by shikimate kinase: aroK (CIHUM_06220).
6. Shikimate 3-phosphate <=> 5-O-(1-Carboxyvinyl)-3-phosphoshikimate. Phosphoenolpyruvate + Shikimate 3-phosphate <=> Orthophosphate + 5-O-(1-Carboxyvinyl)-3-phosphoshikimate (R03460, EC 2.5.1.19). Catalysed by 3-phosphoshikimate 1-carboxyvinyltransferase: aroA (CIHUM_02795).
7. 5-O-(1-Carboxyvinyl)-3-phosphoshikimate <=> Chorismate. 5-O-(1-Carboxyvinyl)-3-phosphoshikimate <=> Chorismate + Orthophosphate (R01714, EC 4.2.3.5). Catalysed by chorismate synthase: aroC (CIHUM_06225).

De novo pyrimidine biosynthesis, glutamine (+ PRPP) => UMP (module M00051, partly present)
1. L-Glutamine <=> Carbamoyl phosphate. 2 ATP + L-Glutamine + HCO3- + H2O <=> 2 ADP + Orthophosphate + L-Glutamate + Carbamoyl phosphate (R00575, EC 6.3.5.5). Catalysed by carbamoyl-phosphate synthase large subunit: carB (CIHUM_06150).
2. Carbamoyl phosphate <=> N-Carbamoyl-L-aspartate. Carbamoyl phosphate + L-Aspartate <=> Orthophosphate + N-Carbamoyl-L-aspartate (R01397, EC 2.1.3.2). Catalysed by aspartate carbamoyltransferase catalytic subunit: pyrB (CIHUM_06165).
3. N-Carbamoyl-L-aspartate <=> (S)-Dihydroorotate. (S)-Dihydroorotate + H2O <=> N-Carbamoyl-L-aspartate (R01993, EC 3.5.2.3). Catalysed by dihydroorotase: pyrC (CIHUM_06160).
4. (S)-Dihydroorotate <=> Orotate. (S)-Dihydroorotate + Quinone <=> Orotate + Hydroquinone (R01868, EC 1.3.5.2). Catalysed by dihydroorotate dehydrogenase: pyrD (CIHUM_05775).
5. Orotate + 5-Phospho-alpha-D-ribose 1-diphosphate <=> Orotidine 5'-phosphate. Orotidine 5'-phosphate + Diphosphate <=> Orotate + 5-Phospho-alpha-D-ribose 1-diphosphate (R01870, EC 2.4.2.10). Catalysed by orotate phosphoribosyltransferase: pyrE (CIHUM_09740).
6. Orotidine 5'-phosphate <=> UMP. Orotidine 5'-phosphate <=> UMP + CO2 (R00965, EC 4.1.1.23). Catalysed by orotidine-5'-phosphate decarboxylase: CIHUM_06145.

Thiamine biosynthesis, prokaryotes, AIR (+ DXP/glycine) => TMP/TPP (module M00895, partly present)
1. Sulfur-carrier protein <=> Adenylyl-[sulfur-carrier protein]. Reaction R07459. No gene is listed for this step.
2. Adenylyl-[sulfur-carrier protein] <=> Thiocarboxy-[sulfur-carrier protein]. Reaction R07461. No gene is listed for this step.
3. New starting compound: Glycine <=> Iminoglycine. Glycine + Oxygen <=> Iminoglycine + Hydrogen peroxide (R07463, EC 1.4.3.19). Catalysed by glycine oxidase: thiO (CIHUM_03065).
4. 1-Deoxy-D-xylulose 5-phosphate + Iminoglycine + Thiocarboxy-[sulfur-carrier protein] <=> 2-[(2R,5Z)-2-Carboxy-4-methylthiazol-5(2H)-ylidene]ethyl phosphate. 1-Deoxy-D-xylulose 5-phosphate + Iminoglycine + Thiocarboxy-[sulfur-carrier protein] <=> 2-[(2R,5Z)-2-Carboxy-4-methylthiazol-5(2H)-ylidene]ethyl phosphate + Sulfur-carrier protein + 2 H2O (R10247, EC 2.8.1.10). Catalysed by thiazole synthase: thiG (CIHUM_03055).
5. 2-[(2R,5Z)-2-Carboxy-4-methylthiazol-5(2H)-ylidene]ethyl phosphate <=> 2-(2-Carboxy-4-methylthiazol-5-yl)ethyl phosphate. Reaction R09977. No gene is listed for this step.
6. New starting compound: Aminoimidazole ribotide <=> 4-Amino-2-methyl-5-(phosphooxymethyl)pyrimidine. Aminoimidazole ribotide + S-Adenosyl-L-methionine <=> 4-Amino-2-methyl-5-(phosphooxymethyl)pyrimidine + 5'-Deoxyadenosine + L-Methionine + Formate + CO (R03472, EC 4.1.99.17). Catalysed by phosphomethylpyrimidine synthase: thiC (CIHUM_03120).
7. 4-Amino-2-methyl-5-(phosphooxymethyl)pyrimidine <=> 4-Amino-5-hydroxymethyl-2-methylpyrimidine diphosphate. ATP + 4-Amino-2-methyl-5-(phosphooxymethyl)pyrimidine <=> ADP + 4-Amino-5-hydroxymethyl-2-methylpyrimidine diphosphate (R04509, EC 2.7.4.7). Catalysed by hydroxymethylpyrimidine/phosphomethylpyrimidine kinase: thiD (CIHUM_01910).
8. 4-Amino-5-hydroxymethyl-2-methylpyrimidine diphosphate + 2-(2-Carboxy-4-methylthiazol-5-yl)ethyl phosphate <=> Thiamin monophosphate. 4-Amino-5-hydroxymethyl-2-methylpyrimidine diphosphate + 2-(2-Carboxy-4-methylthiazol-5-yl)ethyl phosphate <=> Thiamin monophosphate + Diphosphate + CO2 (R10712, EC 2.5.1.3). Catalysed by thiamine-phosphate pyrophosphorylase: thiE (CIHUM_03070).
9. Thiamin monophosphate <=> Thiamin diphosphate. ATP + Thiamin monophosphate <=> ADP + Thiamin diphosphate (R00617, EC 2.7.4.16). Catalysed by thiamine-monophosphate kinase: thiL (CIHUM_05125).

Tryptophan biosynthesis, chorismate => tryptophan (module M00023, partly present)
1. Chorismate <=> Anthranilate. Reaction R00985 or R00986. No gene is listed for this step.
2. Anthranilate <=> N-(5-Phospho-D-ribosyl)anthranilate. N-(5-Phospho-D-ribosyl)anthranilate + Diphosphate <=> Anthranilate + 5-Phospho-alpha-D-ribose 1-diphosphate (R01073, EC 2.4.2.18). Catalysed by anthranilate phosphoribosyltransferase: trpD (CIHUM_10855).
3. N-(5-Phospho-D-ribosyl)anthranilate <=> 1-(2-Carboxyphenylamino)-1-deoxy-D-ribulose 5-phosphate (R03509, EC 5.3.1.24). Catalysed by indole-3-glycerol phosphate synthase / phosphoribosylanthranilate isomerase: trpC2 (CIHUM_10860).
4. 1-(2-Carboxyphenylamino)-1-deoxy-D-ribulose 5-phosphate <=> Indoleglycerol phosphate. 1-(2-Carboxyphenylamino)-1-deoxy-D-ribulose 5-phosphate <=> Indoleglycerol phosphate + CO2 + H2O (R03508, EC 4.1.1.48). Catalysed by indole-3-glycerol phosphate synthase: trpC1 (CIHUM_07220); indole-3-glycerol phosphate synthase / phosphoribosylanthranilate isomerase: trpC2.
5. Indoleglycerol phosphate <=> L-Tryptophan. L-Serine + Indoleglycerol phosphate <=> L-Tryptophan + D-Glyceraldehyde 3-phosphate + H2O (R02722, EC 4.2.1.20). Catalysed by tryptophan synthase alpha chain: trpA (CIHUM_10870); tryptophan synthase beta chain: trpB (CIHUM_10865).

Trehalose biosynthesis, D-glucose-1P => trehalose (module M00565, partly present)
1. D-Glucose 1-phosphate <=> ADP-glucose. ATP + D-Glucose 1-phosphate <=> Diphosphate + ADP-glucose (R00948, EC 2.7.7.27). Catalysed by glucose-1-phosphate adenylyltransferase: glgC (CIHUM_04425).
2. ADP-glucose <=> Amylose. Reaction R02421. No gene is listed for this step.
3. Amylose <=> Starch (R02110, EC 2.4.1.18). Catalysed by 1,4-alpha-glucan branching enzyme: glgB (CIHUM_04765).
4. Starch <=> Maltodextrin. Starch + n H2O <=> (n+1) Maltodextrin (R11261, EC 3.2.1.68). Catalysed by isoamylase: glgX (CIHUM_07265).
5. Maltodextrin <=> 1-alpha-D-[(1->4)-alpha-D-Glucosyl](n-1)-alpha-D-glucopyranoside (R01824, EC 5.4.99.15). Catalysed by (1->4)-alpha-D-glucan 1-alpha-D-glucosylmutase: treY (CIHUM_07280).
6. 1-alpha-D-[(1->4)-alpha-D-Glucosyl](n-1)-alpha-D-glucopyranoside <=> alpha,alpha-Trehalose. Reaction R11256. No gene is listed for this step.

Fatty acid biosynthesis, initiation (module M00082, partly present)
1. Acetyl-CoA <=> Malonyl-CoA. ATP + Acetyl-CoA + HCO3- <=> ADP + Orthophosphate + Malonyl-CoA (R00742, EC 6.4.1.2). Catalysed by acetyl-CoA/propionyl-CoA/long-chain acyl-CoA carboxylase, biotin carboxylase, biotin carboxyl carrier protein: accA1, accA2, accC.
2. Malonyl-CoA <=> Malonyl-[acyl-carrier protein]. Malonyl-CoA + Acyl-carrier protein <=> CoA + Malonyl-[acyl-carrier protein] (R01626, EC 2.3.1.-). Catalysed by fatty acid synthase, bacteria type: ppsA1.
3. From the substrate of step 1: Acetyl-CoA <=> Acetyl-[acyl-carrier protein]. Acetyl-CoA + Acyl-carrier protein <=> CoA + Acetyl-[acyl-carrier protein] (R01624, EC 2.3.1.-). Catalysed by fatty acid synthase, bacteria type: ppsA1.
4. Acetyl-[acyl-carrier protein] + Malonyl-[acyl-carrier protein] <=> Acetoacetyl-[acp]. Reaction R04355 (ppsA1), as in step 1 of module M00083.

Adenine ribonucleotide degradation, AMP => Urate (module M00958, partly present)
1. AMP <=> IMP. Reaction R00181. No gene is listed for this step.
2. IMP <=> Inosine. IMP + H2O <=> Inosine + Orthophosphate (R01126, EC 3.1.3.5). Catalysed by 5'-nucleotidase: yhcR1 (CIHUM_04190), yhcR2 (CIHUM_06305); 5'-nucleotidase: nagD (CIHUM_07840).
3. From the substrate of step 1: AMP <=> Adenosine. AMP + H2O <=> Adenosine + Orthophosphate (R00183, EC 3.1.3.5). Catalysed by 5'-nucleotidase: yhcR1, yhcR2; 5'-nucleotidase: nagD.
4. Adenosine <=> Inosine. Adenosine + H2O <=> Inosine + Ammonia (R01560, EC 3.5.4.4). Catalysed by purine-nucleoside/S-methyl-5'-thioadenosine phosphorylase / adenosine deaminase: yfiH (CIHUM_07410).
5. Inosine <=> Hypoxanthine. Inosine + Orthophosphate <=> Hypoxanthine + alpha-D-Ribose 1-phosphate (R01863, EC 2.4.2.1). Catalysed by purine-nucleoside/S-methyl-5'-thioadenosine phosphorylase / adenosine deaminase: yfiH.
6. Hypoxanthine <=> Xanthine. Reaction R01768 or R01769. No gene is listed for this step.
7. Xanthine <=> Urate. Reaction R02103 or R02107. No gene is listed for this step.

Phenylalanine biosynthesis, chorismate => phenylpyruvate => phenylalanine (module M00024, partly present)
1. Chorismate <=> Prephenate (R01715, EC 5.4.99.5). Catalysed by chorismate mutase: CIHUM_03425.
2. Prephenate <=> Phenylpyruvate. Prephenate <=> Phenylpyruvate + H2O + CO2 (R01373, EC 4.2.1.51). Catalysed by prephenate dehydratase: pheA (CIHUM_10240).
3. Phenylpyruvate <=> L-Phenylalanine. L-Phenylalanine + 2-Oxoglutarate <=> Phenylpyruvate + L-Glutamate (R00694, EC 2.6.1.9). Catalysed by histidinol-phosphate aminotransferase: pat (CIHUM_03880).

Tyrosine biosynthesis, chorismate => HPP => tyrosine (module M00025, partly present)
1. Chorismate <=> Prephenate. Reaction R01715 (CIHUM_03425), as in step 1 of module M00024.
2. Prephenate <=> 3-(4-Hydroxyphenyl)pyruvate. Prephenate + NAD+ <=> 3-(4-Hydroxyphenyl)pyruvate + CO2 + NADH + H+ (R01728, EC 1.3.1.12). Catalysed by prephenate dehydrogenase: CIHUM_00515.
3. 3-(4-Hydroxyphenyl)pyruvate <=> L-Tyrosine. L-Tyrosine + 2-Oxoglutarate <=> 3-(4-Hydroxyphenyl)pyruvate + L-Glutamate (R00734, EC 2.6.1.9). Catalysed by histidinol-phosphate aminotransferase: pat.

C10-C20 isoprenoid biosynthesis, bacteria (module M00364, partly present)
1. Dimethylallyl diphosphate + Isopentenyl diphosphate <=> Geranyl diphosphate. Dimethylallyl diphosphate + Isopentenyl diphosphate <=> Diphosphate + Geranyl diphosphate (R01658, EC 2.5.1.1). Catalysed by geranylgeranyl diphosphate synthase, type I: CIHUM_07495.
2. Geranyl diphosphate + Isopentenyl diphosphate <=> trans,trans-Farnesyl diphosphate. Geranyl diphosphate + Isopentenyl diphosphate <=> Diphosphate + trans,trans-Farnesyl diphosphate (R02003, EC 2.5.1.10). Catalysed by geranylgeranyl diphosphate synthase, type I: CIHUM_07495.
3. trans,trans-Farnesyl diphosphate + Isopentenyl diphosphate <=> Geranylgeranyl diphosphate. trans,trans-Farnesyl diphosphate + Isopentenyl diphosphate <=> Diphosphate + Geranylgeranyl diphosphate (R02061, EC 2.5.1.29). Catalysed by geranylgeranyl diphosphate synthase, type I: CIHUM_07495.

Pyrimidine ribonucleotide biosynthesis, UMP => UDP/UTP,CDP/CTP (module M00052, partly present)
1. UMP <=> UDP. ATP + UMP <=> ADP + UDP (R00158, EC 2.7.4.22). Catalysed by uridylate kinase: pyrH (CIHUM_07010).
2. UDP <=> UTP. ATP + UDP <=> ADP + UTP (R00156, EC 2.7.4.6). Catalysed by nucleoside-diphosphate kinase: ndk.
3. UTP <=> CTP. Reaction R00571 or R00573. No gene is listed for this step.
4. CTP <=> CDP. ATP + CDP <=> ADP + CTP (R00570, EC 2.7.4.6). Catalysed by nucleoside-diphosphate kinase: ndk.

Pantothenate biosynthesis, valine/L-aspartate => pantothenate (module M00119, partly present)
1. L-Valine <=> 3-Methyl-2-oxobutanoic acid. Reaction R01214 (ilvE), as in step 5 of module M00019.
2. 3-Methyl-2-oxobutanoic acid <=> 2-Dehydropantoate. 5,10-Methylenetetrahydrofolate + 3-Methyl-2-oxobutanoic acid + H2O <=> Tetrahydrofolate + 2-Dehydropantoate (R01226, EC 2.1.2.11). Catalysed by 3-methyl-2-oxobutanoate hydroxymethyltransferase: panB (CIHUM_09760).
3. 2-Dehydropantoate <=> (R)-Pantoate. Reaction R02472. No gene is listed for this step.
4. New starting compound: L-Aspartate <=> beta-Alanine. Reaction R00489. No gene is listed for this step.
5. (R)-Pantoate + beta-Alanine <=> Pantothenate. ATP + (R)-Pantoate + beta-Alanine <=> AMP + Diphosphate + Pantothenate (R02473, EC 6.3.2.1). Catalysed by pantoate--beta-alanine ligase: panC1 (CIHUM_09420), panC2 (CIHUM_09765).

Assimilatory sulfate reduction, sulfate => H2S (module M00176, partly present)
1. Sulfate <=> Adenylyl sulfate. ATP + Sulfate <=> Diphosphate + Adenylyl sulfate (R00529, EC 2.7.7.4). Catalysed by sulfate adenylyltransferase subunit 1: cysNC (CIHUM_09870); sulfate adenylyltransferase subunit 2: cysD (CIHUM_09875).
2. Adenylyl sulfate <=> 3'-Phosphoadenylyl sulfate. Reaction R00509. No gene is listed for this step.
3. 3'-Phosphoadenylyl sulfate <=> Sulfite. Thioredoxin + 3'-Phosphoadenylyl sulfate <=> Thioredoxin disulfide + Sulfite + Adenosine 3',5'-bisphosphate (R02021, EC 1.8.4.8). Catalysed by phosphoadenosine phosphosulfate reductase: cysH (CIHUM_09880).
4. Sulfite <=> Hydrogen sulfide. Hydrogen sulfide + 6 Oxidized ferredoxin + 3 H2O <=> Sulfite + 6 Reduced ferredoxin + 6 H+ (R00859, EC 1.8.7.1). Catalysed by sulfite reductase (ferredoxin): sir (CIHUM_09890).

Isoleucine biosynthesis, pyruvate => 2-oxobutanoate (module M00535, partly present)
1. Pyruvate <=> (R)-2-Methylmalate. Reaction R07399. No gene is listed for this step.
2. (R)-2-Methylmalate <=> 2-Methylmaleate. (R)-2-Methylmalate <=> 2-Methylmaleate + H2O (R03896, EC 4.2.1.35). Catalysed by 3-isopropylmalate/(R)-2-methylmalate dehydratase large subunit: leuC; 3-isopropylmalate/(R)-2-methylmalate dehydratase small subunit: leuD2.
3. 2-Methylmaleate <=> D-erythro-3-Methylmalate. 2-Methylmaleate + H2O <=> D-erythro-3-Methylmalate (R03898, EC 4.2.1.35). Catalysed by 3-isopropylmalate/(R)-2-methylmalate dehydratase large subunit: leuC; 3-isopropylmalate/(R)-2-methylmalate dehydratase small subunit: leuD2.
4. D-erythro-3-Methylmalate <=> 2-Oxobutanoate. 2-Oxobutanoate + CO2 + NADH + H+ <=> D-erythro-3-Methylmalate + NAD+ (R00994, EC 1.1.1.85). Catalysed by 3-isopropylmalate dehydrogenase: leuB.

Cysteine biosynthesis, methionine => cysteine (module M00609, partly present)
1. L-Methionine <=> S-Adenosyl-L-methionine. Orthophosphate + Diphosphate + S-Adenosyl-L-methionine <=> ATP + L-Methionine + H2O (R00177, EC 2.5.1.6). Catalysed by S-adenosylmethionine synthetase: metK (CIHUM_06120).
2. S-Adenosyl-L-methionine <=> S-Adenosyl-L-homocysteine. Reaction R10404. No gene is listed for this step.
3. S-Adenosyl-L-homocysteine <=> S-Ribosyl-L-homocysteine. S-Adenosyl-L-homocysteine + H2O <=> S-Ribosyl-L-homocysteine + Adenine (R00194, EC 3.2.2.9). Catalysed by adenosylhomocysteine nucleosidase: mtnN (CIHUM_09855).
4. S-Ribosyl-L-homocysteine <=> L-Homocysteine. S-Ribosyl-L-homocysteine <=> (S)-4,5-Dihydroxypentane-2,3-dione + L-Homocysteine (R01291, EC 4.4.1.21). Catalysed by S-ribosylhomocysteine lyase: luxS (CIHUM_03975).
5. L-Homocysteine <=> L-Cystathionine. Reaction R10305. No gene is listed for this step.
6. L-Cystathionine <=> L-Cysteine. Reaction R01001. No gene is listed for this step.

Thiamine salvage pathway, HMP/HET => TMP (module M00899, partly present)
1. 5-(2-Hydroxyethyl)-4-methylthiazole <=> 4-Methyl-5-(2-phosphooxyethyl)thiazole. Reaction R04448. No gene is listed for this step.
2. New starting compound: 4-Amino-5-hydroxymethyl-2-methylpyrimidine <=> 4-Amino-2-methyl-5-(phosphooxymethyl)pyrimidine. ATP + 4-Amino-5-hydroxymethyl-2-methylpyrimidine <=> ADP + 4-Amino-2-methyl-5-(phosphooxymethyl)pyrimidine (R03471, EC 2.7.1.49). Catalysed by hydroxymethylpyrimidine/phosphomethylpyrimidine kinase: thiD.
3. 4-Amino-2-methyl-5-(phosphooxymethyl)pyrimidine <=> 4-Amino-5-hydroxymethyl-2-methylpyrimidine diphosphate. Reaction R04509 (thiD), as in step 7 of module M00895.
4. 4-Amino-5-hydroxymethyl-2-methylpyrimidine diphosphate + 4-Methyl-5-(2-phosphooxyethyl)thiazole <=> Thiamin monophosphate. 4-Amino-5-hydroxymethyl-2-methylpyrimidine diphosphate + 4-Methyl-5-(2-phosphooxyethyl)thiazole <=> Diphosphate + Thiamin monophosphate (R03223, EC 2.5.1.3). Catalysed by thiamine-phosphate pyrophosphorylase: thiE.

Sulfoquinovosyldiacylglycerol (SQDG) biosynthesis, glucose-1P => SQDG (module M01048, partly present)
1. D-Glucose 1-phosphate <=> UDP-glucose. Reaction R00289 (gtaB), as in step 3 of module M00549.
2. UDP-glucose <=> UDP-6-sulfoquinovose. UDP-glucose + Sulfite <=> UDP-6-sulfoquinovose + H2O (R05775, EC 3.13.1.1). Catalysed by UDP-sulfoquinovose synthase: galE1 (CIHUM_03755).
3. UDP-6-sulfoquinovose + 1,2-Diacyl-sn-glycerol <=> Sulfoquinovosyldiacylglycerol. UDP-6-sulfoquinovose + 1,2-Diacyl-sn-glycerol <=> Sulfoquinovosyldiacylglycerol + UDP (R06867). Catalysed by sulfoquinovosyltransferase: mgtA2 (CIHUM_03750).

Proline biosynthesis, glutamate => proline (module M00015, partly present)
1. L-Glutamate <=> L-Glutamyl 5-phosphate. ATP + L-Glutamate <=> ADP + L-Glutamyl 5-phosphate (R00239, EC 2.7.2.11). Catalysed by glutamate 5-kinase: proB (CIHUM_08525).
2. L-Glutamyl 5-phosphate <=> L-Glutamate 5-semialdehyde. Reaction R03313. No gene is listed for this step.
3. L-Glutamate 5-semialdehyde <=> (S)-1-Pyrroline-5-carboxylate. L-Glutamate 5-semialdehyde <=> (S)-1-Pyrroline-5-carboxylate + H2O (R03314). Non-enzymatic.
4. (S)-1-Pyrroline-5-carboxylate <=> L-Proline. L-Proline + NADP+ <=> (S)-1-Pyrroline-5-carboxylate + NADPH + H+ (R01251, EC 1.5.1.2). Catalysed by pyrroline-5-carboxylate reductase: proC (CIHUM_01365).

Glycogen degradation, glycogen => glucose-6P (module M00855, partly present)
1. Starch <=> D-Glucose 1-phosphate. Starch + Orthophosphate <=> Amylose + D-Glucose 1-phosphate (R02111, EC 2.4.1.1). Catalysed by glycogen phosphorylase: malP (CIHUM_07190); 4-alpha-glucanotransferase: malQ (CIHUM_08255).
2. D-Glucose 1-phosphate <=> D-Glucose 6-phosphate (R08639, EC 5.4.2.2). Catalysed by phosphoglucomutase: pgm.

Guanine ribonucleotide degradation, GMP => Urate (module M00959, partly present)
1. GMP <=> Guanosine. GMP + H2O <=> Guanosine + Orthophosphate (R01227, EC 3.1.3.5). Catalysed by 5'-nucleotidase: yhcR1, yhcR2; 5'-nucleotidase: nagD.
2. Guanosine <=> Guanine. Guanosine + Orthophosphate <=> Guanine + alpha-D-Ribose 1-phosphate (R02147, EC 2.4.2.1). Catalysed by purine-nucleoside/S-methyl-5'-thioadenosine phosphorylase / adenosine deaminase: yfiH.
3. Guanine <=> Xanthine. Reaction R01676. No gene is listed for this step.
4. Xanthine <=> Urate. Reaction R02103 or R02107. No gene is listed for this step.

Further reactions
Propenoyl-CoA <=> Propanoyl-CoA. Propanoyl-CoA + NADP+ <=> Propenoyl-CoA + NADPH + H+ (R00919, EC 1.3.1.-). Catalysed by acrylyl-CoA reductase (NADPH): acuI (CIHUM_10635).
Propanoyl-CoA <=> (S)-Methylmalonyl-CoA. ATP + Propanoyl-CoA + HCO3- <=> ADP + Orthophosphate + (S)-Methylmalonyl-CoA (R01859, EC 6.4.1.3). Catalysed by acetyl-CoA/propionyl-CoA/long-chain acyl-CoA carboxylase, biotin carboxylase, biotin carboxyl carrier protein: accA1, accA2, accC; propionyl-CoA/long-chain acyl-CoA carboxylase carboxyl transferase subunit: accD1, accD2; acyl-CoA carboxylase epsilon subunit: CIHUM_02620.
Pyruvate <=> Oxaloacetate. ATP + Pyruvate + HCO3- <=> ADP + Orthophosphate + Oxaloacetate (R00344, EC 6.4.1.1). Catalysed by pyruvate carboxylase: cfiB (CIHUM_02550).
2-Oxoglutarate <=> L-Glutamate. L-Glutamate + NADP+ + H2O <=> 2-Oxoglutarate + Ammonia + NADPH + H+ (R00248, EC 1.4.1.4). Catalysed by glutamate dehydrogenase (NADP+): gdhA (CIHUM_07165).
D-Erythrose 4-phosphate + Glycerone phosphate <=> Sedoheptulose 1,7-bisphosphate. Sedoheptulose 1,7-bisphosphate <=> Glycerone phosphate + D-Erythrose 4-phosphate (R01829, EC 4.1.2.13). Catalysed by fructose-bisphosphate aldolase, class II: fba.
5'-Methylthioadenosine <=> 5-Methylthio-D-ribose. 5'-Methylthioadenosine + H2O <=> Adenine + 5-Methylthio-D-ribose (R01401, EC 3.2.2.9). Catalysed by adenosylhomocysteine nucleosidase: mtnN.
5'-Methylthioadenosine <=> S-Methyl-5-thio-D-ribose 1-phosphate. 5'-Methylthioadenosine + Orthophosphate <=> Adenine + S-Methyl-5-thio-D-ribose 1-phosphate (R01402, EC 2.4.2.28). Catalysed by purine-nucleoside/S-methyl-5'-thioadenosine phosphorylase / adenosine deaminase: yfiH.
